Cardiolipin Biosynthesis CL(10:0/16:0/20:1(13Z)/26:0) (PW005304)

Organism: Saccharomyces cerevisiae S288C
Source: YMDB

Reactions of these enzymes among the pathway's metabolites:
1. PA(10:0/16:0) + Hydrogen Ion + Cytidine triphosphate => Pyrophosphate + CDP-DG(10:0/16:0); enzyme: Phosphatidate cytidylyltransferase (CDS1), Phosphatidate cytidylyltransferase, mitochondrial (TAM41)
2. CDP-DG(10:0/16:0) + Glycerol 3-phosphate => PGP(16:0/16:0) + Hydrogen Ion + Cytidine monophosphate; enzyme: CDP-diacylglycerol--glycerol-3-phosphate 3-phosphatidyltransferase (PGS1)
3. PGP(16:0/16:0) + water => phosphate + PG(16:0/16:0); enzyme: Phosphatidylglycerophosphatase GEP4, mitochondrial (GEP4)
4. PG(16:0/16:0) + CDP-DG(20:1(13Z)/26:0) => Cytidine monophosphate + Hydrogen Ion + CL(10:0/16:0/20:1(13Z)/26:0); enzyme: Cardiolipin synthase (CRD1)
5. CL(10:0/16:0/20:1(13Z)/26:0) => 1-MLCL(0:0/10:0/16:0/20:1(13Z)); enzyme: Cld1p (N1P9W4)
6. 2-MLCL(16:0/16:0/16:0/0:0) => CL(10:0/16:0/20:1(13Z)/26:0); enzyme: Taz1p (N1NWI7)

Proteins:
Probable 1-acyl-sn-glycerol-3-phosphate acyltransferase (SLC1, YDL052C, P33333); Glycerol-3-phosphate O-acyltransferase 1 (GPT1, YBL011W, P32784); Glycerol-3-phosphate O-acyltransferase 2 (GPT2, YKR067W, P36148); Lysophospholipid acyltransferase (ALE1, YOR175C, Q08548); CDP-diacylglycerol--glycerol-3-phosphate 3-phosphatidyltransferase (PGS1, YCL004W, P25578); Phosphatidate cytidylyltransferase (CDS1, YBR029C, P38221); Cardiolipin synthase (CRD1, YDL142C, Q07560); Lipase 5 (TGL5, YOR081C, Q12043); Lipase 4 (TGL4, YKR089C, P36165); Phosphatidylglycerophosphatase GEP4, mitochondrial (GEP4, YHR100C, P38812); Taz1p (N1NWI7); Cld1p (N1P9W4); Mitochondrial distribution and morphology protein 35 (MDM35, YKL053C-A, O60200); Mitochondrial distribution and morphology protein 10 (MDM10, YAL010C, P18409); Maintenance of mitochondrial morphology protein 1 (MMM1, YLL006W, P41800); Mitochondrial distribution and morphology protein 34 (MDM34, YGL219C, P53083); Phosphatidate cytidylyltransferase, mitochondrial (TAM41, YGR046W, P53230); Protein UPS1, mitochondrial (UPS1, YLR193C, Q05776); Lysophosphatidic acid:oleoyl-CoA acyltransferase 1 (LOA1, YPR139C, Q06508); Mitochondrial distribution and morphology protein 12 (MDM12, YOL009C, Q92328)

Metabolites:
Coenzyme A; Glycerol 3-phosphate; Pyrophosphate; LPA(16:0/0:0); Cytidine triphosphate; Palmityl-CoA; Dihydroxyacetone phosphate; Cytidine monophosphate; NADPH; NADP; hexadec-2-enoyl-CoA; palmitoyl-CoA; hydron; water; phosphate; PA(16:0/16:1(9Z)); CL(10:0/16:0/20:1(13Z)/26:0); 1-MLCL(0:0/10:0/16:0/20:1(13Z)); 2-MLCL(16:0/16:0/16:0/0:0); CDP-DG(10:0/16:0); CDP-DG(20:1(13Z)/26:0); PA(10:0/16:0); PGP(16:0/16:0); PG(16:0/16:0); Glycerone phosphate